One subsystem of Gut microbiome atlas model msp_0268, a genome-scale metabolic model of Blautia sp. N6H1-15 (metagenomic species pangenome msp_0268): 6 reactions.
The model file names no subsystems; reactions are grouped by the subsystem or pathway that their identifiers have in BiGG, VMH, KEGG or MetaCyc, so a group may be only a fragment of its pathway.

1. acetaldehyde:NAD+ oxidoreductase (CoA-acetylating), EC 1.2.1.10
   NAD + CoA + Acetaldehyde → NADH + Acetyl-CoA + H+  (cytosol)

2. L-Phenylalanine:2-oxoglutarate aminotransferase, EC 2.6.1.1, 2.6.1.1, 2.6.1.9, 2.6.1.5, 2.6.1.57, 2.6.1.58, 2.6.1.9
   2-Oxoglutarate + L-Phenylalanine ⇌ L-Glutamate + Phenylpyruvate  (cytosol)

3. N-Benzoylglycine amidohydrolase, EC 3.5.1.32
   H2O + Hippurate ⇌ Glycine + Benzoate  (cytosol)

4. S-Adenosyl-L-methionine:caffeoyl-CoA 3-O-methyltransferase, EC 2.1.1.104
   S-Adenosyl-L-methionine + Caffeoyl-CoA → S-Adenosyl-homocysteine + H+ + Feruloyl-CoA  (cytosol)

5. Phenylpropanoate:NAD+ delta2-oxidoreductase, EC 1.3.1.31
   NADH + H+ + (E)-Cinnamate → NAD + Phenylpropanoate  (cytosol)

6. 2-phenylacetamide amidohydrolase, EC 3.5.1.4
   H2O + H+ + 2-Phenylacetamide ⇌ NH3 + PACT  (cytosol)

Subsystem: Phenylalanine metabolism